Methane metabolism in Streptococcus mitis
Subsystem of 28037.0 (lanl/friendlyNets), a genome-scale metabolic model of Streptococcus mitis. It holds 3 reactions and 2 genes.
The model file names no subsystems; reactions are grouped by the subsystem or pathway that their identifiers have in BiGG, VMH, KEGG or MetaCyc, so a group may be only a fragment of its pathway.

1. ATP:D-fructose-6-phosphate 1-phosphotransferase (rxn00545_c0), EC 2.7.1.11
   D-fructose-6-phosphate + ATP → D-fructose-1,6-bisphosphate + ADP + H+  (cytosol)
   Genes: WP_020900675.1

2. D-fructose-1,6-bisphosphate D-glyceraldehyde-3-phosphate-lyase (glycerone-phosphate-forming) (rxn00786_c0), EC 4.1.2.13
   D-fructose-1,6-bisphosphate ⇌ Glycerone-phosphate + Glyceraldehyde3-phosphate  (cytosol)
   Genes: KK076_RS06955

3. S-(hydroxymethyl)glutathione synthase (rxn04791_c0), EC 4.4.1.22
   Formaldehyde + GSH ⇌ S-(Hydroxymethyl)glutathione  (cytosol)

Genes: WP_020900675.1, KK076_RS06955